Pathway: Peptidoglycan biosynthesis - Staphylococcus aureus subsp. aureus JKD6008 (MRSA/VISA)
KEGG pathway suk00550
Organism: Staphylococcus aureus subsp. aureus JKD6008 (MRSA/VISA) (Prokaryotes > Bacteria > Bacilli > Staphylococcus)
Derived from the reference map by orthology, which does not show that the pathway is active here.
Class: Metabolism > Glycan biosynthesis and metabolism

Peptidoglycan is a macromolecule made of long aminosugar strands cross-linked by short peptides. It forms the cell wall in bacteria surrounding the cytoplasmic membrane. The glycan strands are typically comprised of repeating N-acetylglucosamine (GlcNAc) and N-acetylmuramic acid (MurNAc) disaccharides. Each MurNAc is linked to a peptide of three to five amino acid residues. Disaccharide subunits are first assembled on the cytoplasmic side of the bacterial membrane on a polyisoprenoid anchor (lipid I and II). Polymerization of disaccharide subunits by transglycosylases and cross-linking of glycan strands by transpeptidases occur on the other side of the membrane. Bacterial cell wall biosynthesis inhibitors form a major class of antibiotics.

## Reactions
UDP-N-acetyl-alpha-D-glucosamine => UDP-N-acetyl-3-(1-carboxyvinyl)-D-glucosamine. Phosphoenolpyruvate + UDP-N-acetyl-alpha-D-glucosamine <=> UDP-N-acetyl-3-(1-carboxyvinyl)-D-glucosamine + Orthophosphate (R00660, EC 2.5.1.7). Catalysed by UDP-N-acetylglucosamine 1-carboxyvinyltransferase: murA (SAA6008_02138), murZ (SAA6008_02162).
UDP-N-acetyl-3-(1-carboxyvinyl)-D-glucosamine => UDP-N-acetylmuramate. UDP-N-acetylmuramate + NAD+ <=> UDP-N-acetyl-3-(1-carboxyvinyl)-D-glucosamine + NADH + H+ (R03191, EC 1.3.1.98). Catalysed by UDP-N-acetylmuramate dehydrogenase: murB (SAA6008_00752).
UDP-N-acetylmuramate => UDP-N-acetylmuramoyl-L-alanine. ATP + UDP-N-acetylmuramate + L-Alanine <=> ADP + Orthophosphate + UDP-N-acetylmuramoyl-L-alanine (R03193, EC 6.3.2.8). Catalysed by UDP-N-acetylmuramate--alanine ligase: murC (SAA6008_01711).
UDP-N-acetylmuramoyl-L-alanine => UDP-N-acetylmuramoyl-L-alanyl-D-glutamate. ATP + UDP-N-acetylmuramoyl-L-alanine + D-Glutamate <=> ADP + Orthophosphate + UDP-N-acetylmuramoyl-L-alanyl-D-glutamate (R02783, EC 6.3.2.9). Catalysed by UDP-N-acetylmuramoylalanine--D-glutamate ligase: murD (SAA6008_01137).
UDP-N-acetylmuramoyl-L-alanyl-D-glutamate => UDP-N-acetylmuramoyl-L-alanyl-gamma-D-glutamyl-L-lysine. ATP + UDP-N-acetylmuramoyl-L-alanyl-D-glutamate + L-Lysine <=> ADP + Orthophosphate + UDP-N-acetylmuramoyl-L-alanyl-gamma-D-glutamyl-L-lysine (R02786, EC 6.3.2.7). Catalysed by UDP-N-acetylmuramoyl-L-alanyl-D-glutamate-L-lysine ligase: murE (SAA6008_00973).
UDP-N-acetylmuramoyl-L-alanyl-gamma-D-glutamyl-L-lysine + D-Alanyl-D-alanine => UDPMurNAc(oyl-L-Ala-D-gamma-Glu-L-Lys-D-Ala-D-Ala). ATP + UDP-N-acetylmuramoyl-L-alanyl-gamma-D-glutamyl-L-lysine + D-Alanyl-D-alanine <=> ADP + Orthophosphate + UDPMurNAc(oyl-L-Ala-D-gamma-Glu-L-Lys-D-Ala-D-Ala) (R04573, EC 6.3.2.10). Catalysed by UDP-N-acetylmuramoyl-tripeptide--D-alanyl-D-alanine ligase: murF (SAA6008_02120).
UDPMurNAc(oyl-L-Ala-D-gamma-Glu-L-Lys-D-Ala-D-Ala) + di-trans,poly-cis-Undecaprenyl phosphate => MurAc(oyl-L-Ala-D-gamma-Glu-L-Lys-D-Ala-D-Ala)-diphospho-undecaprenol. UDPMurNAc(oyl-L-Ala-D-gamma-Glu-L-Lys-D-Ala-D-Ala) + di-trans,poly-cis-Undecaprenyl phosphate <=> UMP + MurAc(oyl-L-Ala-D-gamma-Glu-L-Lys-D-Ala-D-Ala)-diphospho-undecaprenol (R05629, EC 2.7.8.13). Catalysed by phospho-N-acetylmuramoyl-pentapeptide-transferase: mraY (SAA6008_01136).
MurAc(oyl-L-Ala-D-gamma-Glu-L-Lys-D-Ala-D-Ala)-diphospho-undecaprenol => Undecaprenyl-diphospho-N-acetylmuramoyl-(N-acetylglucosamine)-L-alanyl-gamma-D-glutamyl-L-lysyl-D-alanyl-D-alanine. MurAc(oyl-L-Ala-D-gamma-Glu-L-Lys-D-Ala-D-Ala)-diphospho-undecaprenol + UDP-N-acetyl-alpha-D-glucosamine <=> Undecaprenyl-diphospho-N-acetylmuramoyl-(N-acetylglucosamine)-L-alanyl-gamma-D-glutamyl-L-lysyl-D-alanyl-D-alanine + UDP (R05662, EC 2.4.1.227). Catalysed by UDP-N-acetylglucosamine--N-acetylmuramyl-(pentapeptide) pyrophosphoryl-undecaprenol N-acetylglucosamine transferase: murG (SAA6008_01386).
Undecaprenyl-diphospho-N-acetylmuramoyl-(N-acetylglucosamine)-L-alanyl-gamma-D-glutamyl-L-lysyl-D-alanyl-D-alanine => Undecaprenyl-diphospho-N-acetylmuramoyl-(N-acetylglucosamine)-L-alanyl-D-isoglutaminyl-L-lysyl-D-alanyl-D-alanine. ATP + Undecaprenyl-diphospho-N-acetylmuramoyl-(N-acetylglucosamine)-L-alanyl-gamma-D-glutamyl-L-lysyl-D-alanyl-D-alanine + Ammonia <=> ADP + Orthophosphate + Undecaprenyl-diphospho-N-acetylmuramoyl-(N-acetylglucosamine)-L-alanyl-D-isoglutaminyl-L-lysyl-D-alanyl-D-alanine (R05030, EC 6.3.5.13). Catalysed by lipid II isoglutaminyl synthase (glutamine-hydrolysing): SAA6008_01911; lipid II isoglutaminyl synthase (glutamine-hydrolysing): murE2 (SAA6008_01912).
Undecaprenyl-diphospho-N-acetylmuramoyl-(N-acetylglucosamine)-L-alanyl-D-isoglutaminyl-L-lysyl-D-alanyl-D-alanine => Undecaprenyl-diphospho-N-acetylmuramoyl-(N-acetylglucosamine)-L-alanyl-D-isoglutaminyl-L-lysyl-(glycyl)-D-alanyl-D-alanine. Glycyl-tRNA(Gly) + Undecaprenyl-diphospho-N-acetylmuramoyl-(N-acetylglucosamine)-L-alanyl-D-isoglutaminyl-L-lysyl-D-alanyl-D-alanine <=> tRNA(Gly) + Undecaprenyl-diphospho-N-acetylmuramoyl-(N-acetylglucosamine)-L-alanyl-D-isoglutaminyl-L-lysyl-(glycyl)-D-alanyl-D-alanine (R08776, EC 2.3.2.16). Catalysed by peptidoglycan pentaglycine glycine transferase (the first glycine): fmhB (SAA6008_02299).
Undecaprenyl-diphospho-N-acetylmuramoyl-(N-acetylglucosamine)-L-alanyl-D-isoglutaminyl-L-lysyl-(glycyl)-D-alanyl-D-alanine => Undecaprenyl-diphospho-N-acetylmuramoyl-(N-acetylglucosamine)-L-alanyl-D-isoglutaminyl-L-lysyl-(glycyl)3-D-alanyl-D-alanine. 2 Glycyl-tRNA(Gly) + Undecaprenyl-diphospho-N-acetylmuramoyl-(N-acetylglucosamine)-L-alanyl-D-isoglutaminyl-L-lysyl-(glycyl)-D-alanyl-D-alanine <=> 2 tRNA(Gly) + Undecaprenyl-diphospho-N-acetylmuramoyl-(N-acetylglucosamine)-L-alanyl-D-isoglutaminyl-L-lysyl-(glycyl)3-D-alanyl-D-alanine (R08777, EC 2.3.2.17). Catalysed by peptidoglycan pentaglycine glycine transferase (the second and third glycine): femA (SAA6008_01339).
Undecaprenyl-diphospho-N-acetylmuramoyl-(N-acetylglucosamine)-L-alanyl-D-isoglutaminyl-L-lysyl-(glycyl)3-D-alanyl-D-alanine => Undecaprenyl-diphospho-N-acetylmuramoyl-(N-acetylglucosamine)-L-alanyl-D-isoglutaminyl-L-lysyl-(glycyl)5-D-alanyl-D-alanine. 2 Glycyl-tRNA(Gly) + Undecaprenyl-diphospho-N-acetylmuramoyl-(N-acetylglucosamine)-L-alanyl-D-isoglutaminyl-L-lysyl-(glycyl)3-D-alanyl-D-alanine <=> 2 tRNA(Gly) + Undecaprenyl-diphospho-N-acetylmuramoyl-(N-acetylglucosamine)-L-alanyl-D-isoglutaminyl-L-lysyl-(glycyl)5-D-alanyl-D-alanine (R08778, EC 2.3.2.18). Catalysed by peptidoglycan pentaglycine glycine transferase (the fourth and fifth glycine): femB (SAA6008_01340).
UDP-N-acetylmuramoyl-L-alanyl-gamma-D-glutamyl-meso-2,6-diaminopimelate + D-Alanyl-D-alanine => UDP-N-acetylmuramoyl-L-alanyl-D-glutamyl-6-carboxy-L-lysyl-D-alanyl-D-alanine. ATP + UDP-N-acetylmuramoyl-L-alanyl-gamma-D-glutamyl-meso-2,6-diaminopimelate + D-Alanyl-D-alanine <=> ADP + Orthophosphate + UDP-N-acetylmuramoyl-L-alanyl-D-glutamyl-6-carboxy-L-lysyl-D-alanyl-D-alanine (R04617, EC 6.3.2.10). Catalysed by UDP-N-acetylmuramoyl-tripeptide--D-alanyl-D-alanine ligase: murF.
UDP-N-acetylmuramoyl-L-alanyl-D-glutamyl-6-carboxy-L-lysyl-D-alanyl-D-alanine + di-trans,poly-cis-Undecaprenyl phosphate => Undecaprenyl-diphospho-N-acetylmuramoyl-L-alanyl-D-glutamyl-meso-2,6-diaminopimeloyl-D-alanyl-D-alanine. UDP-N-acetylmuramoyl-L-alanyl-D-glutamyl-6-carboxy-L-lysyl-D-alanyl-D-alanine + di-trans,poly-cis-Undecaprenyl phosphate <=> UMP + Undecaprenyl-diphospho-N-acetylmuramoyl-L-alanyl-D-glutamyl-meso-2,6-diaminopimeloyl-D-alanyl-D-alanine (R05630, EC 2.7.8.13). Catalysed by phospho-N-acetylmuramoyl-pentapeptide-transferase: mraY.
Undecaprenyl-diphospho-N-acetylmuramoyl-L-alanyl-D-glutamyl-meso-2,6-diaminopimeloyl-D-alanyl-D-alanine => Undecaprenyl-diphospho-N-acetylmuramoyl-(N-acetylglucosamine)-L-alanyl-D-glutamyl-meso-2,6-diaminopimeloyl-D-alanyl-D-alanine. Undecaprenyl-diphospho-N-acetylmuramoyl-L-alanyl-D-glutamyl-meso-2,6-diaminopimeloyl-D-alanyl-D-alanine + UDP-N-acetyl-alpha-D-glucosamine <=> Undecaprenyl-diphospho-N-acetylmuramoyl-(N-acetylglucosamine)-L-alanyl-D-glutamyl-meso-2,6-diaminopimeloyl-D-alanyl-D-alanine + UDP (R05032, EC 2.4.1.227). Catalysed by UDP-N-acetylglucosamine--N-acetylmuramyl-(pentapeptide) pyrophosphoryl-undecaprenol N-acetylglucosamine transferase: murG.
UDP-N-acetyl-3-(1-carboxyvinyl)-D-glucosamine => UDP-N-acetylmuramate. UDP-N-acetylmuramate + NADP+ <=> UDP-N-acetyl-3-(1-carboxyvinyl)-D-glucosamine + NADPH + H+ (R03192, EC 1.3.1.98). Catalysed by UDP-N-acetylmuramate dehydrogenase: murB.
D-Alanine <=> D-Alanyl-D-alanine. ATP + 2 D-Alanine <=> ADP + Orthophosphate + D-Alanyl-D-alanine (R01150, EC 6.3.2.4). Catalysed by D-alanine-D-alanine ligase: ddl (SAA6008_02121).
di-trans,poly-cis-Undecaprenol => di-trans,poly-cis-Undecaprenyl phosphate. ATP + di-trans,poly-cis-Undecaprenol <=> ADP + di-trans,poly-cis-Undecaprenyl phosphate (R05626, EC 2.7.1.66). Catalysed by undecaprenol kinase: dgkA (SAA6008_01539).
trans,trans-Farnesyl diphosphate => di-trans,poly-cis-Undecaprenyl diphosphate. trans,trans-Farnesyl diphosphate + 8 Isopentenyl diphosphate <=> di-trans,poly-cis-Undecaprenyl diphosphate + 8 Diphosphate (R06447, EC 2.5.1.31). Catalysed by undecaprenyl diphosphate synthase: uppS (SAA6008_01215).
di-trans,poly-cis-Undecaprenyl diphosphate => di-trans,poly-cis-Undecaprenyl phosphate. di-trans,poly-cis-Undecaprenyl diphosphate + H2O <=> di-trans,poly-cis-Undecaprenyl phosphate + Orthophosphate (R05627, EC 3.6.1.27). Catalysed by undecaprenyl-diphosphatase: uppP (SAA6008_00700).

## Other genes on the map
pbp2 (SAA6008_01419): glycosyl transferase, family 51 [K05366; EC 2.4.99.28, 3.4.16.4]
ftsW (SAA6008_01068): cell division membrane protein [K03588; EC 2.4.99.28]
SAA6008_02122: cell division protein, FtsW/RodA/SpoVE family [K05837; EC 2.4.99.28]
pbp4 (SAA6008_00659): Serine-type D-Ala-D-Ala carboxypeptidase [K07258; EC 3.4.16.4]
sgtB (SAA6008_01831): monofunctional glycosyltransferase [K04478; EC 2.4.99.28]
pbpA (SAA6008_01135): penicillin-binding protein 1 [K12552; EC 3.4.-.-]
pbp3 (SAA6008_01521): penicillin-binding protein 3 [K12553; EC 3.4.-.-]
mecA (SAA6008_00039): penicillin-binding protein 2 prime [K02545; EC 3.4.16.4]
